Path2Models BMID000000141349: D-Alanine metabolism
Organism: Clostridium acetobutylicum DSM 1731
3 reactions and 7 genes.
The model assigns no subsystems; reactions are grouped by the KEGG pathway of their KEGG reaction, so a group may be only a fragment of its pathway. Arrows are two-way because the pipeline did not curate directions.

1. D-alanine:D-alanine ligase (ADP-forming) (MNXR614_i), EC 6.3.2.4
   H(+) + D-alanyl-D-alanine + ADP + phosphate ⇌ 2 D-alanine zwitterion + ATP  (intracellular)
   Genes: SMB_RS14840 or MetaCyc_GIVN_3001_MONOMER
   KEGG R01150

2. D-Alanine:2-oxoglutarate aminotransferase (MNXR629_i), EC 2.6.1.21
   pyruvate + D-glutamate ⇌ D-alanine zwitterion + 2-oxoglutarate  (intracellular)
   Genes: SMB_RS04195 or MetaCyc_GIVN_848_MONOMER
   KEGG R01148

3. alanine racemase (MNXR626_i), EC 5.1.1.1
   D-alanine zwitterion ⇌ L-alanine zwitterion  (intracellular)
   Genes: alr or alr or MetaCyc_GIVN_542_MONOMER or MetaCyc_GIVN_3450_MONOMER
   KEGG R00401

Genes: SMB_RS14840, MetaCyc_GIVN_3001_MONOMER, SMB_RS04195, MetaCyc_GIVN_848_MONOMER, alr, MetaCyc_GIVN_542_MONOMER, MetaCyc_GIVN_3450_MONOMER